Cardiolipin Biosynthesis CL(a-13:0/i-18:0/i-24:0/i-12:0)[rac] (SMP0522816)

Organism: Mus musculus
Category: Metabolite Pathway / Metabolic

Summary
Cardiolipin (CL) is an important component of the inner mitochondrial membrane where it constitutes about 20% of the total lipid composition. It is essential for the optimal function of numerous enzymes that are involved in mitochondrial energy metabolism (Wikipedia). Cardiolipin biosynthesis occurs mainly in the mitochondria, but there also exists an alternative synthesis route for CDP-diacylglycerol that takes place in the endoplasmic reticulum. This second route may supplement this pathway. All membrane-localized enzymes are coloured dark green in the image. First, dihydroxyacetone phosphate (or glycerone phosphate) from glycolysis is used by the cytosolic enzyme glycerol-3-phosphate dehydrogenase [NAD(+)] to synthesize sn-glycerol 3-phosphate. Second, the mitochondrial outer membrane enzyme glycerol-3-phosphate acyltransferase esterifies an acyl-group to the sn-1 position of sn-glycerol 3-phosphate to form 1-acyl-sn-glycerol 3-phosphate (lysophosphatidic acid or LPA). Third, the enzyme 1-acyl-sn-glycerol-3-phosphate acyltransferase converts LPA into phosphatidic acid (PA or 1,2-diacyl-sn-glycerol 3-phosphate) by esterifying an acyl-group to the sn-2 position of the glycerol backbone. PA is then transferred to the inner mitochondrial membrane to continue cardiolipin synthesis. Fourth, magnesium-dependent phosphatidate cytidylyltransferase catalyzes the conversion of PA into CDP-diacylglycerol. Fifth, CDP-diacylglycerol--glycerol-3-phosphate 3-phosphatidyltransferase synthesizes phosphatidylglycerophosphate (PGP). Sixth, phosphatidylglycerophosphatase and protein-tyrosine phosphatase dephosphorylates PGP to form phosphatidylglycerol (PG). Last, cardiolipin synthase catalyzes the synthesis of cardiolipin by transferring a phosphatidyl group from a second CDP-diacylglycerol to PG. It requires a divalent metal cation cofactor.

References
PMID 3027100, PMID 3755721, PMID 3015943, PMID 1721057, PMID 16682971, PMID 16141072